Pathway: Biosynthesis of amino acids - Methanoculleus marisnigri
KEGG pathway mem01230
Organism: Methanoculleus marisnigri (Prokaryotes > Archaea > Methanobacteriota > Methanoculleus)
Derived from the reference map by orthology, which does not show that the pathway is active here.
Class: Pathway map

This map presents a modular architecture of the biosynthesis pathways of twenty amino acids, which may be viewed as consisting of the core part and its extensions. The core part is the KEGG module for conversion of three-carbon compounds from glyceraldehyde-3P to pyruvate, together with the pathways around serine and glycine. This KEGG module is the most conserved one in the KEGG MODULE database and is found in almost all the completely sequenced genomes. The extensions are the pathways containing the reaction modules RM001, RM033, RM032, and RM002 for biosynthesis of branched-chain amino acids (left) and basic amino acids (bottom), and the pathways for biosynthesis of histidine and aromatic amino acids (top right). It is interesting to note that the so-called essential amino acids that cannot be synthesized in human and other organisms generally appear in these extensions. Furthermore, the bottom extension of basic amino acids appears to be most divergent containing multiple pathways for lysine biosynthesis and multiple gene sets for arginine biosynthesis.

Valine/isoleucine biosynthesis, pyruvate => valine / 2-oxobutanoate => isoleucine (module M00019, complete in this genome)
1. Pyruvate => (S)-2-Acetolactate. (S)-2-Acetolactate + CO2 <=> 2 Pyruvate (R00226, EC 2.2.1.6). Catalysed by acetolactate synthase I/II/III large subunit: Memar_1070; acetolactate synthase I/III small subunit: Memar_1071.
2. (S)-2-Acetolactate <=> 3-Hydroxy-3-methyl-2-oxobutanoic acid (R05071, EC 1.1.1.86). Catalysed by ketol-acid reductoisomerase: Memar_2172.
3. 3-Hydroxy-3-methyl-2-oxobutanoic acid => (R)-2,3-Dihydroxy-3-methylbutanoate. (R)-2,3-Dihydroxy-3-methylbutanoate + NADP+ <=> 3-Hydroxy-3-methyl-2-oxobutanoic acid + NADPH + H+ (R04440, EC 1.1.1.86). Catalysed by ketol-acid reductoisomerase: Memar_2172.
- Alternative to steps 2-3: (S)-2-Acetolactate => (R)-2,3-Dihydroxy-3-methylbutanoate. (R)-2,3-Dihydroxy-3-methylbutanoate + NADP+ <=> (S)-2-Acetolactate + NADPH + H+ (R04439, EC 1.1.1.86). Catalysed by ketol-acid reductoisomerase: Memar_2172.
4. (R)-2,3-Dihydroxy-3-methylbutanoate => 3-Methyl-2-oxobutanoic acid. (R)-2,3-Dihydroxy-3-methylbutanoate <=> 3-Methyl-2-oxobutanoic acid + H2O (R04441, EC 4.2.1.9). Catalysed by dihydroxy-acid dehydratase: Memar_0985.
5. 3-Methyl-2-oxobutanoic acid <=> L-Valine. L-Valine + 2-Oxoglutarate <=> 3-Methyl-2-oxobutanoic acid + L-Glutamate (R01214, EC 2.6.1.42). Catalysed by branched-chain amino acid aminotransferase: Memar_1735.
6. New starting compound: 2-Oxobutanoate => (S)-2-Aceto-2-hydroxybutanoate. Pyruvate + 2-Oxobutanoate <=> (S)-2-Aceto-2-hydroxybutanoate + CO2 (R08648, EC 2.2.1.6). Catalysed by acetolactate synthase I/II/III large subunit: Memar_1070; acetolactate synthase I/III small subunit: Memar_1071.
7. (S)-2-Aceto-2-hydroxybutanoate <=> (R)-3-Hydroxy-3-methyl-2-oxopentanoate (R05069, EC 1.1.1.86). Catalysed by ketol-acid reductoisomerase: Memar_2172.
8. (R)-3-Hydroxy-3-methyl-2-oxopentanoate => (R)-2,3-Dihydroxy-3-methylpentanoate. (R)-2,3-Dihydroxy-3-methylpentanoate + NADP+ <=> (R)-3-Hydroxy-3-methyl-2-oxopentanoate + NADPH + H+ (R05068, EC 1.1.1.86). Catalysed by ketol-acid reductoisomerase: Memar_2172.
9. (R)-2,3-Dihydroxy-3-methylpentanoate => (S)-3-Methyl-2-oxopentanoic acid. (R)-2,3-Dihydroxy-3-methylpentanoate <=> (S)-3-Methyl-2-oxopentanoic acid + H2O (R05070, EC 4.2.1.9). Catalysed by dihydroxy-acid dehydratase: Memar_0985.
10. (S)-3-Methyl-2-oxopentanoic acid <=> L-Isoleucine. L-Isoleucine + 2-Oxoglutarate <=> (S)-3-Methyl-2-oxopentanoic acid + L-Glutamate (R02199, EC 2.6.1.42). Catalysed by branched-chain amino acid aminotransferase: Memar_1735.

Lysine biosynthesis, DAP aminotransferase pathway, aspartate => lysine (module M00527, complete in this genome)
1. L-Aspartate => 4-Phospho-L-aspartate. ATP + L-Aspartate <=> ADP + 4-Phospho-L-aspartate (R00480, EC 2.7.2.4). Catalysed by aspartate kinase: Memar_0222.
2. 4-Phospho-L-aspartate => L-Aspartate 4-semialdehyde. L-Aspartate 4-semialdehyde + Orthophosphate + NADP+ <=> 4-Phospho-L-aspartate + NADPH + H+ (R02291, EC 1.2.1.11). Catalysed by aspartate-semialdehyde dehydrogenase: Memar_1455.
3. L-Aspartate 4-semialdehyde => (2S,4S)-4-Hydroxy-2,3,4,5-tetrahydrodipicolinate. L-Aspartate 4-semialdehyde + Pyruvate <=> (2S,4S)-4-Hydroxy-2,3,4,5-tetrahydrodipicolinate + H2O (R10147, EC 4.3.3.7). Catalysed by 4-hydroxy-tetrahydrodipicolinate synthase: Memar_1458.
4. (2S,4S)-4-Hydroxy-2,3,4,5-tetrahydrodipicolinate => 2,3,4,5-Tetrahydrodipicolinate. 2,3,4,5-Tetrahydrodipicolinate + NAD+ + H2O <=> (2S,4S)-4-Hydroxy-2,3,4,5-tetrahydrodipicolinate + NADH + H+ (R04198, EC 1.17.1.8). Catalysed by 4-hydroxy-tetrahydrodipicolinate reductase: Memar_1457. Alternatively: 2,3,4,5-Tetrahydrodipicolinate + NADP+ + H2O <=> (2S,4S)-4-Hydroxy-2,3,4,5-tetrahydrodipicolinate + NADPH + H+ (R04199, EC 1.17.1.8). Catalysed by 4-hydroxy-tetrahydrodipicolinate reductase: Memar_1457.
5. 2,3,4,5-Tetrahydrodipicolinate => LL-2,6-Diaminoheptanedioate. LL-2,6-Diaminoheptanedioate + 2-Oxoglutarate <=> 2,3,4,5-Tetrahydrodipicolinate + L-Glutamate + H2O (R07613, EC 2.6.1.83). Catalysed by LL-diaminopimelate aminotransferase: Memar_1915.
6. LL-2,6-Diaminoheptanedioate <=> meso-2,6-Diaminoheptanedioate (R02735, EC 5.1.1.7). Catalysed by diaminopimelate epimerase: Memar_2160.
7. meso-2,6-Diaminoheptanedioate => L-Lysine. meso-2,6-Diaminoheptanedioate <=> L-Lysine + CO2 (R00451, EC 4.1.1.20). Catalysed by diaminopimelate decarboxylase: Memar_1916.

Glycolysis, core module involving three-carbon compounds (module M00002, complete in this genome)
1. Glycerone phosphate <=> D-Glyceraldehyde 3-phosphate. D-Glyceraldehyde 3-phosphate <=> Glycerone phosphate (R01015, EC 5.3.1.1). Catalysed by triosephosphate isomerase (TIM): Memar_1292.
2. D-Glyceraldehyde 3-phosphate <=> 3-Phospho-D-glyceroyl phosphate. D-Glyceraldehyde 3-phosphate + Orthophosphate + NAD+ <=> 3-Phospho-D-glyceroyl phosphate + NADH + H+ (R01061, EC 1.2.1.59). Catalysed by glyceraldehyde-3-phosphate dehydrogenase (NAD(P)+) (phosphorylating): Memar_2497. Alternatively: D-Glyceraldehyde 3-phosphate + Orthophosphate + NADP+ <=> 3-Phospho-D-glyceroyl phosphate + NADPH + H+ (R01063, EC 1.2.1.59). Catalysed by glyceraldehyde-3-phosphate dehydrogenase (NAD(P)+) (phosphorylating): Memar_2497.
3. 3-Phospho-D-glyceroyl phosphate <=> 3-Phospho-D-glycerate. ATP + 3-Phospho-D-glycerate <=> ADP + 3-Phospho-D-glyceroyl phosphate (R01512, EC 2.7.2.3). Catalysed by phosphoglycerate kinase: Memar_0290, Memar_0928.
4. 3-Phospho-D-glycerate <=> 2-Phospho-D-glycerate. 2-Phospho-D-glycerate <=> 3-Phospho-D-glycerate (R01518, EC 5.4.2.11, 5.4.2.12). Catalysed by 2,3-bisphosphoglycerate-dependent phosphoglycerate mutase: Memar_1052; 2,3-bisphosphoglycerate-independent phosphoglycerate mutase: Memar_0425, Memar_0702.
5. 2-Phospho-D-glycerate <=> Phosphoenolpyruvate. 2-Phospho-D-glycerate <=> Phosphoenolpyruvate + H2O (R00658, EC 4.2.1.11). Catalysed by enolase 1/2/3: Memar_0763, Memar_1809.
6. Phosphoenolpyruvate => Pyruvate. ATP + Pyruvate <=> ADP + Phosphoenolpyruvate (R00200, EC 2.7.1.40). Catalysed by pyruvate kinase: Memar_0527.

Tryptophan biosynthesis, chorismate => tryptophan (module M00023, complete in this genome)
1. Chorismate => Anthranilate. Chorismate + Ammonia <=> Anthranilate + Pyruvate + H2O (R00985, EC 4.1.3.27). Catalysed by anthranilate synthase component I: Memar_0071; anthranilate synthase component II: Memar_0072. Alternatively: Chorismate + L-Glutamine <=> Anthranilate + Pyruvate + L-Glutamate (R00986, EC 4.1.3.27). Catalysed by anthranilate synthase component I: Memar_0071; anthranilate synthase component II: Memar_0072.
2. Anthranilate => N-(5-Phospho-D-ribosyl)anthranilate. N-(5-Phospho-D-ribosyl)anthranilate + Diphosphate <=> Anthranilate + 5-Phospho-alpha-D-ribose 1-diphosphate (R01073, EC 2.4.2.18). Catalysed by anthranilate phosphoribosyltransferase: Memar_0073.
3. N-(5-Phospho-D-ribosyl)anthranilate <=> 1-(2-Carboxyphenylamino)-1-deoxy-D-ribulose 5-phosphate (R03509, EC 5.3.1.24). Catalysed by phosphoribosylanthranilate isomerase: Memar_0075, Memar_2017.
4. 1-(2-Carboxyphenylamino)-1-deoxy-D-ribulose 5-phosphate => Indoleglycerol phosphate. 1-(2-Carboxyphenylamino)-1-deoxy-D-ribulose 5-phosphate <=> Indoleglycerol phosphate + CO2 + H2O (R03508, EC 4.1.1.48). Catalysed by indole-3-glycerol phosphate synthase: Memar_0074.
5. Indoleglycerol phosphate => L-Tryptophan. L-Serine + Indoleglycerol phosphate <=> L-Tryptophan + D-Glyceraldehyde 3-phosphate + H2O (R02722, EC 4.2.1.20). Catalysed by tryptophan synthase alpha chain: Memar_0077; tryptophan synthase beta chain: Memar_0076; tryptophan synthase beta chain: Memar_0070.

Ornithine biosynthesis, glutamate => ornithine (module M00028, complete in this genome)
1. L-Glutamate => N-Acetyl-L-glutamate. Acetyl-CoA + L-Glutamate <=> CoA + N-Acetyl-L-glutamate (R00259, EC 2.3.1.1). Catalysed by glutamate N-acetyltransferase / amino-acid N-acetyltransferase: Memar_0153.
2. N-Acetyl-L-glutamate => N-Acetyl-L-glutamate 5-phosphate. ATP + N-Acetyl-L-glutamate <=> ADP + N-Acetyl-L-glutamate 5-phosphate (R02649, EC 2.7.2.8). Catalysed by acetylglutamate kinase: Memar_0154.
3. N-Acetyl-L-glutamate 5-phosphate => N-Acetyl-L-glutamate 5-semialdehyde. N-Acetyl-L-glutamate 5-semialdehyde + Orthophosphate + NADP+ <=> N-Acetyl-L-glutamate 5-phosphate + NADPH + H+ (R03443, EC 1.2.1.38). Catalysed by N-acetyl-gamma-glutamyl-phosphate reductase: Memar_0151.
4. N-Acetyl-L-glutamate 5-semialdehyde => N-Acetylornithine. N-Acetylornithine + 2-Oxoglutarate <=> N-Acetyl-L-glutamate 5-semialdehyde + L-Glutamate (R02283, EC 2.6.1.11). Catalysed by acetylornithine/N-succinyldiaminopimelate aminotransferase: Memar_1901.
5. N-Acetylornithine => L-Ornithine. N-Acetylornithine + L-Glutamate <=> L-Ornithine + N-Acetyl-L-glutamate (R02282, EC 2.3.1.35). Catalysed by glutamate N-acetyltransferase / amino-acid N-acetyltransferase: Memar_0153.

Isoleucine biosynthesis, pyruvate => 2-oxobutanoate (module M00535, complete in this genome)
1. Pyruvate => (R)-2-Methylmalate. Acetyl-CoA + Pyruvate + H2O <=> (R)-2-Methylmalate + CoA (R07399, EC 2.3.3.21). Catalysed by (R)-citramalate synthase: Memar_1069.
2. (R)-2-Methylmalate => 2-Methylmaleate. (R)-2-Methylmalate <=> 2-Methylmaleate + H2O (R03896, EC 4.2.1.35). Catalysed by 3-isopropylmalate/(R)-2-methylmalate dehydratase large subunit: Memar_1949; 3-isopropylmalate/(R)-2-methylmalate dehydratase small subunit: Memar_1948.
3. 2-Methylmaleate => D-erythro-3-Methylmalate. 2-Methylmaleate + H2O <=> D-erythro-3-Methylmalate (R03898, EC 4.2.1.35). Catalysed by 3-isopropylmalate/(R)-2-methylmalate dehydratase large subunit: Memar_1949; 3-isopropylmalate/(R)-2-methylmalate dehydratase small subunit: Memar_1948.
4. D-erythro-3-Methylmalate => 2-Oxobutanoate. 2-Oxobutanoate + CO2 + NADH + H+ <=> D-erythro-3-Methylmalate + NAD+ (R00994, EC 1.1.1.85). Catalysed by 3-isopropylmalate dehydrogenase: Memar_1947.

Pentose phosphate pathway, archaea, fructose-6P => ribose-5P (module M00580, complete in this genome)
1. D-Fructose 6-phosphate <=> D-arabino-Hex-3-ulose 6-phosphate. D-arabino-Hex-3-ulose 6-phosphate <=> D-Fructose 6-phosphate (R05339, EC 5.3.1.27). Catalysed by 6-phospho-3-hexuloisomerase: Memar_0706, Memar_1507; 3-hexulose-6-phosphate synthase / 6-phospho-3-hexuloisomerase: Memar_0744.
2. D-arabino-Hex-3-ulose 6-phosphate <=> D-Ribulose 5-phosphate. D-Ribulose 5-phosphate + Formaldehyde <=> D-arabino-Hex-3-ulose 6-phosphate (R05338, EC 4.1.2.43). Catalysed by bifunctional enzyme Fae/Hps: Memar_1085; 3-hexulose-6-phosphate synthase / 6-phospho-3-hexuloisomerase: Memar_0744.
3. D-Ribulose 5-phosphate <=> D-Ribose 5-phosphate. D-Ribose 5-phosphate <=> D-Ribulose 5-phosphate (R01056, EC 5.3.1.6). Catalysed by ribose 5-phosphate isomerase A: Memar_1386.

Arginine biosynthesis, ornithine => arginine (module M00844, complete in this genome)
1. Carbamoyl phosphate + L-Ornithine => L-Citrulline. Carbamoyl phosphate + L-Ornithine <=> Orthophosphate + L-Citrulline (R01398, EC 2.1.3.3). Catalysed by ornithine carbamoyltransferase: Memar_0999.
2. L-Citrulline + L-Aspartate => N-(L-Arginino)succinate. ATP + L-Citrulline + L-Aspartate <=> AMP + Diphosphate + N-(L-Arginino)succinate (R01954, EC 6.3.4.5). Catalysed by argininosuccinate synthase: Memar_0995.
3. N-(L-Arginino)succinate => L-Arginine + Fumarate. N-(L-Arginino)succinate <=> Fumarate + L-Arginine (R01086, EC 4.3.2.1). Catalysed by argininosuccinate lyase: Memar_0852.

Cysteine biosynthesis, serine => cysteine (module M00021, complete in this genome)
1. L-Serine => O-Acetyl-L-serine. L-Serine + Acetyl-CoA <=> O-Acetyl-L-serine + CoA (R00586, EC 2.3.1.30). Catalysed by serine O-acetyltransferase: Memar_0453.
2. O-Acetyl-L-serine + Hydrogen sulfide => L-Cysteine. O-Acetyl-L-serine + Hydrogen sulfide <=> L-Cysteine + Acetate (R00897, EC 2.5.1.47). Catalysed by cysteine synthase: Memar_0452.

Lysine biosynthesis, succinyl-DAP pathway, aspartate => lysine (module M00016, partly present)
1. L-Aspartate => 4-Phospho-L-aspartate. Reaction R00480 (Memar_0222), as in step 1 of module M00527.
2. 4-Phospho-L-aspartate => L-Aspartate 4-semialdehyde. Reaction R02291 (Memar_1455), as in step 2 of module M00527.
3. L-Aspartate 4-semialdehyde => (2S,4S)-4-Hydroxy-2,3,4,5-tetrahydrodipicolinate. Reaction R10147 (Memar_1458), as in step 3 of module M00527.
4. (2S,4S)-4-Hydroxy-2,3,4,5-tetrahydrodipicolinate => 2,3,4,5-Tetrahydrodipicolinate. Reaction R04198 (Memar_1457), as in step 4 of module M00527. Alternatively: Reaction R04199 (Memar_1457), as in step 4 of module M00527.
5. 2,3,4,5-Tetrahydrodipicolinate => N-Succinyl-2-L-amino-6-oxoheptanedioate. Reaction R04365. No gene is listed for this step.
6. N-Succinyl-2-L-amino-6-oxoheptanedioate => N-Succinyl-LL-2,6-diaminoheptanedioate. N-Succinyl-LL-2,6-diaminoheptanedioate + 2-Oxoglutarate <=> N-Succinyl-2-L-amino-6-oxoheptanedioate + L-Glutamate (R04475, EC 2.6.1.17). Catalysed by acetylornithine/N-succinyldiaminopimelate aminotransferase: Memar_1901.
7. N-Succinyl-LL-2,6-diaminoheptanedioate => LL-2,6-Diaminoheptanedioate. N-Succinyl-LL-2,6-diaminoheptanedioate + H2O <=> Succinate + LL-2,6-Diaminoheptanedioate (R02734, EC 3.5.1.18). Catalysed by succinyl-diaminopimelate desuccinylase: Memar_1467.
8. LL-2,6-Diaminoheptanedioate => meso-2,6-Diaminoheptanedioate. Reaction R02735 (Memar_2160), as in step 6 of module M00527.
9. meso-2,6-Diaminoheptanedioate => L-Lysine. Reaction R00451 (Memar_1916), as in step 7 of module M00527.

Histidine biosynthesis, PRPP => histidine (module M00026, partly present)
1. 5-Phospho-alpha-D-ribose 1-diphosphate => 1-(5-Phospho-D-ribosyl)-ATP. 1-(5-Phospho-D-ribosyl)-ATP + Diphosphate <=> ATP + 5-Phospho-alpha-D-ribose 1-diphosphate (R01071, EC 2.4.2.17). Catalysed by ATP phosphoribosyltransferase: Memar_0837, Memar_2370.
2. 1-(5-Phospho-D-ribosyl)-ATP => Phosphoribosyl-AMP. 1-(5-Phospho-D-ribosyl)-ATP + H2O <=> Phosphoribosyl-AMP + Diphosphate (R04035, EC 3.6.1.31). Catalysed by phosphoribosyl-ATP pyrophosphohydrolase: Memar_1779.
3. Phosphoribosyl-AMP => 5-(5-Phospho-D-ribosylaminoformimino)-1-(5-phosphoribosyl)-imidazole-4-carboxamide. Phosphoribosyl-AMP + H2O <=> 5-(5-Phospho-D-ribosylaminoformimino)-1-(5-phosphoribosyl)-imidazole-4-carboxamide (R04037, EC 3.5.4.19). Catalysed by phosphoribosyl-AMP cyclohydrolase: Memar_2006.
4. 5-(5-Phospho-D-ribosylaminoformimino)-1-(5-phosphoribosyl)-imidazole-4-carboxamide <=> N-(5'-Phospho-D-1'-ribulosylformimino)-5-amino-1-(5''-phospho-D-ribosyl)-4-imidazolecarboxamide (R04640, EC 5.3.1.16). Catalysed by phosphoribosylformimino-5-aminoimidazole carboxamide ribotide isomerase: Memar_0836, Memar_1570.
5. N-(5'-Phospho-D-1'-ribulosylformimino)-5-amino-1-(5''-phospho-D-ribosyl)-4-imidazolecarboxamide => D-erythro-1-(Imidazol-4-yl)glycerol 3-phosphate. N-(5'-Phospho-D-1'-ribulosylformimino)-5-amino-1-(5''-phospho-D-ribosyl)-4-imidazolecarboxamide + L-Glutamine <=> D-erythro-1-(Imidazol-4-yl)glycerol 3-phosphate + 1-(5'-Phosphoribosyl)-5-amino-4-imidazolecarboxamide + L-Glutamate (R04558, EC 4.3.2.10). Catalysed by imidazole glycerol-phosphate synthase subunit HisF: Memar_0645; imidazole glycerol-phosphate synthase subunit HisH: Memar_1152.
6. D-erythro-1-(Imidazol-4-yl)glycerol 3-phosphate => 3-(Imidazol-4-yl)-2-oxopropyl phosphate. D-erythro-1-(Imidazol-4-yl)glycerol 3-phosphate <=> 3-(Imidazol-4-yl)-2-oxopropyl phosphate + H2O (R03457, EC 4.2.1.19). Catalysed by imidazoleglycerol-phosphate dehydratase: Memar_0835.
7. 3-(Imidazol-4-yl)-2-oxopropyl phosphate => L-Histidinol phosphate. L-Histidinol phosphate + 2-Oxoglutarate <=> 3-(Imidazol-4-yl)-2-oxopropyl phosphate + L-Glutamate (R03243, EC 2.6.1.9). Catalysed by histidinol-phosphate aminotransferase: Memar_1902.
8. L-Histidinol phosphate => L-Histidinol. Reaction R03013. No gene is listed for this step.
9. L-Histidinol => L-Histidinal. L-Histidinol + NAD+ <=> L-Histidinal + NADH + H+ (R03012, EC 1.1.1.23). Catalysed by histidinol dehydrogenase: Memar_1876.
10. L-Histidinal => L-Histidine. L-Histidinal + H2O + NAD+ <=> L-Histidine + NADH + H+ (R01163, EC 1.1.1.23). Catalysed by histidinol dehydrogenase: Memar_1876.

Methionine biosynthesis, aspartate => homoserine => methionine (module M00017, partly present)
1. L-Aspartate => 4-Phospho-L-aspartate. Reaction R00480 (Memar_0222), as in step 1 of module M00527.
2. 4-Phospho-L-aspartate => L-Aspartate 4-semialdehyde. Reaction R02291 (Memar_1455), as in step 2 of module M00527.
3. L-Aspartate 4-semialdehyde => L-Homoserine. L-Homoserine + NAD+ <=> L-Aspartate 4-semialdehyde + NADH + H+ (R01773, EC 1.1.1.3). Catalysed by homoserine dehydrogenase: Memar_0971. Alternatively: L-Homoserine + NADP+ <=> L-Aspartate 4-semialdehyde + NADPH + H+ (R01775, EC 1.1.1.3). Catalysed by homoserine dehydrogenase: Memar_0971.
4. L-Homoserine => O-Succinyl-L-homoserine. Reaction R01777. No gene is listed for this step.
5. O-Succinyl-L-homoserine => L-Cystathionine. Reaction R03260. No gene is listed for this step.
6. From the product of step 3: L-Homoserine => O-Phospho-L-homoserine. Reaction R01771. No gene is listed for this step.
7. O-Phospho-L-homoserine => L-Cystathionine. Reaction R13363. No gene is listed for this step.
8. L-Cystathionine => L-Homocysteine. Reaction R01286. No gene is listed for this step.
9. L-Homocysteine => L-Methionine. 5-Methyltetrahydropteroyltri-L-glutamate + L-Homocysteine <=> Tetrahydropteroyltri-L-glutamate + L-Methionine (R04405, EC 2.1.1.14). Catalysed by 5-methyltetrahydropteroyltriglutamate--homocysteine methyltransferase: Memar_2152.

Shikimate pathway, phosphoenolpyruvate + erythrose-4P => chorismate (module M00022, partly present)
1. Phosphoenolpyruvate + D-Erythrose 4-phosphate => 2-Dehydro-3-deoxy-D-arabino-heptonate 7-phosphate. Reaction R01826. No gene is listed for this step.
2. 2-Dehydro-3-deoxy-D-arabino-heptonate 7-phosphate => 3-Dehydroquinate. Reaction R03083. No gene is listed for this step.
3. 3-Dehydroquinate => 3-Dehydroshikimate. 3-Dehydroquinate <=> 3-Dehydroshikimate + H2O (R03084, EC 4.2.1.10). Catalysed by 3-dehydroquinate dehydratase I: Memar_1295.
4. 3-Dehydroshikimate => Shikimate. Reaction R02413. No gene is listed for this step.
5. Shikimate => Shikimate 3-phosphate. ATP + Shikimate <=> ADP + Shikimate 3-phosphate (R02412, EC 2.7.1.71). Catalysed by shikimate kinase: Memar_2255.
6. Shikimate 3-phosphate => 5-O-(1-Carboxyvinyl)-3-phosphoshikimate. Phosphoenolpyruvate + Shikimate 3-phosphate <=> Orthophosphate + 5-O-(1-Carboxyvinyl)-3-phosphoshikimate (R03460, EC 2.5.1.19). Catalysed by 3-phosphoshikimate 1-carboxyvinyltransferase: Memar_1298.
7. 5-O-(1-Carboxyvinyl)-3-phosphoshikimate => Chorismate. 5-O-(1-Carboxyvinyl)-3-phosphoshikimate <=> Chorismate + Orthophosphate (R01714, EC 4.2.3.5). Catalysed by chorismate synthase: Memar_1296.

Formaldehyde assimilation, ribulose monophosphate pathway (module M00345, partly present)
1. D-Ribulose 5-phosphate + Formaldehyde <=> D-arabino-Hex-3-ulose 6-phosphate. Reaction R05338 (Memar_1085, Memar_0744), as in step 2 of module M00580.
2. D-arabino-Hex-3-ulose 6-phosphate <=> D-Fructose 6-phosphate. Reaction R05339 (Memar_0706, Memar_1507, Memar_0744), as in step 1 of module M00580.
3. D-Fructose 6-phosphate <=> D-Fructose 1,6-bisphosphate. ATP + D-Fructose 6-phosphate <=> ADP + D-Fructose 1,6-bisphosphate (R00756, EC 2.7.1.11). Catalysed by 6-phosphofructokinase 1: Memar_0927; ATP-dependent phosphofructokinase / diphosphate-dependent phosphofructokinase: Memar_1368.
4. D-Fructose 1,6-bisphosphate <=> D-Glyceraldehyde 3-phosphate. D-Fructose 1,6-bisphosphate <=> Glycerone phosphate + D-Glyceraldehyde 3-phosphate (R01068, EC 4.1.2.13). Catalysed by fructose 1,6-bisphosphate aldolase/phosphatase: Memar_1563; fructose-bisphosphate aldolase / 6-deoxy-5-ketofructose 1-phosphate synthase: Memar_1367; fructose-bisphosphate aldolase / 2-amino-3,7-dideoxy-D-threo-hept-6-ulosonate synthase: Memar_1302, Memar_1303.

Phenylalanine biosynthesis, chorismate => phenylpyruvate => phenylalanine (module M00024, partly present)
1. Chorismate <=> Prephenate (R01715, EC 5.4.99.5). Catalysed by chorismate mutase: Memar_0155.
2. Prephenate => Phenylpyruvate. Prephenate <=> Phenylpyruvate + H2O + CO2 (R01373, EC 4.2.1.51). Catalysed by prephenate dehydratase: Memar_1299.
3. Phenylpyruvate => L-Phenylalanine. L-Phenylalanine + 2-Oxoglutarate <=> Phenylpyruvate + L-Glutamate (R00694, EC 2.6.1.1, 2.6.1.9). Catalysed by aspartate aminotransferase: Memar_0059, Memar_1506; histidinol-phosphate aminotransferase: Memar_1902.

Tyrosine biosynthesis, chorismate => HPP => tyrosine (module M00025, partly present)
1. Chorismate => Prephenate. Reaction R01715 (Memar_0155), as in step 1 of module M00024.
2. Prephenate => 3-(4-Hydroxyphenyl)pyruvate. Prephenate + NAD+ <=> 3-(4-Hydroxyphenyl)pyruvate + CO2 + NADH + H+ (R01728, EC 1.3.1.12). Catalysed by prephenate dehydrogenase: Memar_1300.
3. 3-(4-Hydroxyphenyl)pyruvate => L-Tyrosine. L-Tyrosine + 2-Oxoglutarate <=> 3-(4-Hydroxyphenyl)pyruvate + L-Glutamate (R00734, EC 2.6.1.1, 2.6.1.9). Catalysed by aspartate aminotransferase: Memar_0059, Memar_1506; histidinol-phosphate aminotransferase: Memar_1902.

Further reactions
- L-Methionine => S-Adenosyl-L-methionine. Orthophosphate + Diphosphate + S-Adenosyl-L-methionine <=> ATP + L-Methionine + H2O (R00177, EC 2.5.1.6). Catalysed by S-adenosylmethionine synthetase: Memar_0838.
- 2-Oxoglutarate + Acetyl-CoA => (R)-2-Hydroxybutane-1,2,4-tricarboxylate. Acetyl-CoA + H2O + 2-Oxoglutarate <=> (R)-2-Hydroxybutane-1,2,4-tricarboxylate + CoA (R00271, EC 2.3.3.14). Catalysed by methanogen homocitrate synthase: Memar_0633.
- (R)-2-Hydroxybutane-1,2,4-tricarboxylate => (Z)-But-1-ene-1,2,4-tricarboxylate. (R)-2-Hydroxybutane-1,2,4-tricarboxylate <=> (Z)-But-1-ene-1,2,4-tricarboxylate + H2O (R03444, EC 4.2.1.114). Catalysed by methanogen homoaconitase large subunit: Memar_0634; methanogen homoaconitase small subunit: Memar_0635.
- (Z)-But-1-ene-1,2,4-tricarboxylate => Homoisocitrate. Homoisocitrate <=> (Z)-But-1-ene-1,2,4-tricarboxylate + H2O (R04371, EC 4.2.1.114). Catalysed by methanogen homoaconitase large subunit: Memar_0634; methanogen homoaconitase small subunit: Memar_0635.
- (R)-2-Hydroxybutane-1,2,4-tricarboxylate <=> Homoisocitrate (R09720, EC 4.2.1.114). Catalysed by methanogen homoaconitase large subunit: Memar_0634; methanogen homoaconitase small subunit: Memar_0635.
- Homoisocitrate => 2-Oxoadipate. Homoisocitrate + NAD+ <=> 2-Oxoadipate + CO2 + NADH + H+ (R01934, EC 1.1.1.87). Catalysed by methanogen homoisocitrate dehydrogenase: Memar_0637.
- O-Phospho-L-homoserine => L-Threonine. O-Phospho-L-homoserine + H2O <=> L-Threonine + Orthophosphate (R01466, EC 4.2.3.1). Catalysed by threonine synthase: Memar_0713.
- (S)-1-Pyrroline-5-carboxylate => L-Proline. L-Proline + NADP+ <=> (S)-1-Pyrroline-5-carboxylate + NADPH + H+ (R01251, EC 1.5.1.2). Catalysed by pyrroline-5-carboxylate reductase: Memar_1294.
- 3-Phospho-D-glycerate <=> 3-Phosphonooxypyruvate. 3-Phospho-D-glycerate + NAD+ <=> 3-Phosphonooxypyruvate + NADH + H+ (R01513, EC 1.1.1.95). Catalysed by D-3-phosphoglycerate dehydrogenase / 2-oxoglutarate reductase: Memar_1850.
- L-Arogenate => L-Phenylalanine. L-Arogenate <=> L-Phenylalanine + H2O + CO2 (R00691, EC 4.2.1.51). Catalysed by prephenate dehydratase: Memar_1299.
- D-Ribose 5-phosphate => 5-Phospho-alpha-D-ribose 1-diphosphate. ATP + D-Ribose 5-phosphate <=> AMP + 5-Phospho-alpha-D-ribose 1-diphosphate (R01049, EC 2.7.6.1). Catalysed by ribose-phosphate pyrophosphokinase: Memar_0275.
- Pyruvate => Oxaloacetate. ATP + Pyruvate + HCO3- <=> ADP + Orthophosphate + Oxaloacetate (R00344, EC 6.4.1.1). Catalysed by pyruvate carboxylase subunit A: Memar_1642; pyruvate carboxylase subunit B: Memar_1643.
- 3-Methyl-2-oxobutanoic acid => alpha-Isopropylmalate. alpha-Isopropylmalate + CoA <=> Acetyl-CoA + 3-Methyl-2-oxobutanoic acid + H2O (R01213, EC 2.3.3.13). Catalysed by 2-isopropylmalate synthase: Memar_1671.
- alpha-Isopropylmalate => (2R,3S)-3-Isopropylmalate. (2R,3S)-3-Isopropylmalate <=> alpha-Isopropylmalate (R10170, EC 4.2.1.33). Catalysed by 3-isopropylmalate/(R)-2-methylmalate dehydratase large subunit: Memar_1949; 3-isopropylmalate/(R)-2-methylmalate dehydratase small subunit: Memar_1948.
- (2R,3S)-3-Isopropylmalate => 4-Methyl-2-oxopentanoate. (2R,3S)-3-Isopropylmalate + NAD+ <=> 4-Methyl-2-oxopentanoate + CO2 + NADH + H+ (R10052, EC 1.1.1.85). Catalysed by 3-isopropylmalate dehydrogenase: Memar_1947.
- L-Aspartate <=> Oxaloacetate. L-Aspartate + 2-Oxoglutarate <=> Oxaloacetate + L-Glutamate (R00355, EC 2.6.1.1). Catalysed by aspartate aminotransferase: Memar_0059, Memar_1506.
- L-Aspartate => L-Asparagine. ATP + L-Aspartate + L-Glutamine + H2O <=> AMP + Diphosphate + L-Asparagine + L-Glutamate (R00578, EC 6.3.5.4). Catalysed by asparagine synthase (glutamine-hydrolysing): Memar_0774, Memar_2057.
- L-Glutamate => L-Glutamine. ATP + L-Glutamate + Ammonia <=> ADP + Orthophosphate + L-Glutamine (R00253, EC 6.3.1.2). Catalysed by glutamine synthetase: Memar_0335, Memar_2135, Memar_2288.
- L-Glutamine => L-Glutamate. 2 L-Glutamate + NADP+ <=> L-Glutamine + 2-Oxoglutarate + NADPH + H+ (R00114, EC 1.4.1.13). Catalysed by glutamate synthase (NADPH) small chain: Memar_1282.
- Glycine <=> L-Serine. 5,10-Methylenetetrahydrofolate + Glycine + H2O <=> Tetrahydrofolate + L-Serine (R00945, EC 2.1.2.1). Catalysed by glycine hydroxymethyltransferase: Memar_1833.
- (S)-1-Pyrroline-5-carboxylate => L-Proline. L-Proline + NAD+ <=> (S)-1-Pyrroline-5-carboxylate + NADH + H+ (R01248, EC 1.5.1.2). Catalysed by pyrroline-5-carboxylate reductase: Memar_1294.
- O-Phospho-L-serine => L-Cysteine. O-Phospho-L-serine + Hydrogen sulfide <=> L-Cysteine + Orthophosphate (R07274, EC 2.5.1.47). Catalysed by cysteine synthase: Memar_0452.
- L-Histidinol => L-Histidine. L-Histidinol + 2 NAD+ + H2O <=> L-Histidine + 2 NADH + 2 H+ (R01158, EC 1.1.1.23). Catalysed by histidinol dehydrogenase: Memar_1876.
- L-Leucine <=> 4-Methyl-2-oxopentanoate. L-Leucine + 2-Oxoglutarate <=> 4-Methyl-2-oxopentanoate + L-Glutamate (R01090, EC 2.6.1.42). Catalysed by branched-chain amino acid aminotransferase: Memar_1735.

Modules complete in this genome
- Lysine biosynthesis, DAP aminotransferase pathway, aspartate => lysine (M00527)
- Valine/isoleucine biosynthesis, pyruvate => valine / 2-oxobutanoate => isoleucine (M00019)
- Cysteine biosynthesis, serine => cysteine (M00021)
- Tryptophan biosynthesis, chorismate => tryptophan (M00023)
- Ornithine biosynthesis, glutamate => ornithine (M00028)
- Glycolysis, core module involving three-carbon compounds (M00002)
- PRPP biosynthesis, ribose-5P => PRPP (M00005)
- Isoleucine biosynthesis, pyruvate => 2-oxobutanoate (M00535)
- 2-Oxocarboxylic acid chain extension, 2-oxoglutarate => 2-oxoadipate => 2-oxopimelate => 2-oxosuberate (M00608)
- Pentose phosphate pathway, archaea, fructose-6P => ribose-5P (M00580)
- Leucine biosynthesis, 2-oxoisovalerate => 2-oxoisocaproate (M00432)
- Arginine biosynthesis, ornithine => arginine (M00844)
